One subsystem of Path2Models BMID000000140761, a genome-scale metabolic model of Prochlorococcus marinus (strain MIT 9303): 32 reactions and 21 genes.
The model assigns no subsystems; reactions are grouped by the KEGG pathway of their KEGG reaction, so a group may be only a fragment of its pathway. Arrows are two-way because the pipeline did not curate directions.

reaction | equation | compartment | EC | gene rule | PMID
ATP:L-aspartate 4-phosphotransferase | ATP + L-aspartate(1-) <=> 4-phosphonato-L-aspartic acid(2-) + ADP | intracellular | 2.7.2.4 | P9303_00821 | -
L-Aspartate-4-semialdehyde:NADP+ oxidoreductase (phosphorylating) | H(+) + 4-phosphonato-L-aspartic acid(2-) + NADPH <=> L-aspartate 4-semialdehyde + NADP(+) + phosphate | intracellular | 1.2.1.11 | P9303_00711 | -
L-Homoserine:NAD+ oxidoreductase | H(+) + NADH(2-) + L-aspartate 4-semialdehyde <=> L-homoserine zwitterion + NAD(+) | intracellular | 1.1.1.3 | P9303_08881 | -
L-homoserine:NADP+ oxidoreductase | H(+) + L-aspartate 4-semialdehyde + NADPH <=> L-homoserine zwitterion + NADP(+) | intracellular | 1.1.1.3 | P9303_08881 | -
Succinyl-CoA:L-homoserine O-succinyltransferase | CoA + O-succinyl-L-homoserinate(1-) <=> L-homoserine zwitterion + succinyl-CoA(5-) | intracellular | 2.3.1.46 | P9303_13181 | -
S-methyl-5-thio-D-ribulose-1-phosphate hydro-lyase | H2O + 5-(methylsulfanyl)-2,3-dioxopentyl phosphate(2-) <=> S-methyl-5-thio-D-ribulose 1-phosphate(2-) | intracellular | 4.2.1.109 | P9303_21771 | -
5-Methylthio-5-deoxy-D-ribose-1-phosphate ketol-isomerase | S-methyl-5-thio-alpha-D-ribose 1-phosphate(2-) <=> S-methyl-5-thio-D-ribulose 1-phosphate(2-) | intracellular | 5.3.1.23 | P9303_25341 | -
S-methyl-5'-thioadenosine:phosphate S-methyl-5-thio-alpha-D-ribosyl-transferase | adenine + S-methyl-5-thio-alpha-D-ribose 1-phosphate(2-) <=> 5'-S-methyl-5'-thioadenosine + phosphate | intracellular | 2.4.2.28 | P9303_25331 | -
S-adenosylmethioninamine:putrescine 3-aminopropyltransferase | H(+) + spermidine(3+) + 5'-S-methyl-5'-thioadenosine <=> putrescine + S-adenosylmethioninaminium | intracellular | 2.5.1.16 | P9303_29501 | -
S-adenosyl-L-methionine carboxy-lyase [(5-deoxy-5-adenosyl)(3-aminopropyl)methylsulfonium-forming] | H(+) + S-adenosyl-L-methionine <=> CO(2) + S-adenosylmethioninaminium | intracellular | 4.1.1.50 | P9303_22791 | -
S-adenosylmethioninamine:spermidine 3-aminopropyltransferase | H(+) + 5'-S-methyl-5'-thioadenosine + spermine(4+) <=> spermidine(3+) + S-adenosylmethioninaminium | intracellular | 2.5.1.16, 2.5.1.22 | P9303_29501 | -
S-Adenosyl-L-homocysteine hydrolase | S-adenosyl-L-homocysteine + H2O <=> homocysteine zwitterion + adenosine | intracellular | 3.3.1.1 | P9303_01751 | -
5-Methyltetrahydrofolate:L-homocysteine S-methyltransferase | L-methionine zwitterion + (6S)-5,6,7,8-tetrahydrofolate <=> homocysteine zwitterion + 5-methyltetrahydrofolate(2-) | intracellular | 2.1.1.13, 2.1.1.14 | P9303_14891 | -
O4-succinyl-L-homoserine:hydrogen sulfide S-(3-amino-3-carboxypropyl)transferase | O-succinyl-L-homoserinate(1-) + hydrogen sulfide <=> homocysteine zwitterion + succinate(2-) | intracellular | 2.5.1.-, 2.5.1.48, 4.2.99.9 | P9303_21181 or P9303_21191 | -
O-acetyl-L-homoserine acetate-lyase (L-homocysteine forming) | H(+) + thioredoxin + trioxidosulfanidosulfate(1-) + O-acetyl-L-homoserine zwitterion <=> homocysteine zwitterion + thioredoxin disulfide + acetate + HSO(3)(-) | intracellular | 2.5.1.49 | P9303_21181 or P9303_21191 or P9303_13191 | -
O3-acetyl-L-serine:hydrogen-sulfide 2-amino-2-carboxyethyltransferase | acetate + L-cysteine zwitterion <=> O-acetyl-L-serine zwitterion + hydrogen sulfide | intracellular | 2.5.1.47, 2.5.1.49, 2.5.1.65, 4.2.99.8 | P9303_21201 or P9303_26311 | -
acetyl-CoA:L-serine O-acetyltransferase | CoA + O-acetyl-L-serine zwitterion <=> acetyl-CoA(4-) + L-serine | intracellular | 2.3.1.30 | P9303_01521 | -
O-acetyl-L-homoserine:hydrogen sulfide S-(3-amino-3-carboxypropyl)transferase | O-acetyl-L-homoserine zwitterion + hydrogen sulfide <=> homocysteine zwitterion + acetate | intracellular | 2.5.1.49, 4.2.99.10, 4.2.99.8 | P9303_13191 or P9303_21181 or P9303_21191 | -
O-Acetyl-L-homoserine succinate-lyase (adding cysteine) | H(+) + acetate + L-cystathionine dizwitterion <=> L-cysteine zwitterion + O-acetyl-L-homoserine zwitterion | intracellular | 2.5.1.48, 2.5.1.49, 4.2.99.9 | P9303_21181 or P9303_21191 | -
L-cysteine:2-oxoglutarate aminotransferase | 2-oxoglutarate + L-cysteine zwitterion <=> 3-mercaptopyruvate + glutamate(1-) | intracellular | 2.6.1.1 | P9303_14321 | -
L-Cysteine:2-oxoglutarate aminotransferase | 2-oxoglutarate + L-cysteine zwitterion <=> 3-mercaptopyruvate + L-glutamate | intracellular | 2.6.1.1, 2.6.1.3 | P9303_14321 | -
L-cysteate:2-oxoglutarate aminotransferase | 2-oxoglutarate + L-cysteate(1-) <=> 3-sulfonatopyruvate(2-) + L-glutamate | intracellular | 2.6.1.1 | P9303_14321 | -
3-sulfino-L-alanine:2-oxoglutarate aminotransferase | 2-oxoglutarate + 3-sulfino-L-alanine <=> 3-sulfinyl-pyruvate + L-glutamate | intracellular | 2.6.1.-, 2.6.1.1 | P9303_14321 | -
O-Succinyl-L-homoserine succinate-lyase (adding cysteine) | H(+) + succinate(2-) + L-cystathionine dizwitterion <=> L-cysteine zwitterion + O-succinyl-L-homoserinate(1-) | intracellular | 2.5.1.48, 4.2.99.9 | P9303_21181 or P9303_21191 | -
O-Succinyl-L-homoserine succinate-lyase (deaminating; 2-oxobutanoate-forming) | H(+) + H2O + O-succinyl-L-homoserinate(1-) <=> 2 H(+) + NH4(+) + 2-oxobutanoate + succinate(2-) | intracellular | 2.5.1.48, 4.2.99.9 | P9303_21181 or P9303_21191 | -
S-Adenosyl-L-methionine:L-homocysteine S-methyltransferase | H(+) + S-adenosyl-L-homocysteine + L-methionine zwitterion <=> homocysteine zwitterion + S-adenosyl-L-methionine | intracellular | 2.1.1.-, 2.1.1.10 | P9303_14891 | -
ATP:L-methionine S-adenosyltransferase | H2O + ATP + L-methionine zwitterion <=> diphosphate(3-) + S-adenosyl-L-methionine + phosphate | intracellular | 2.5.1.6 | P9303_22181 | -
Trimethylaminoacetate:L-homosysteine S-methyltransferase | homocysteine zwitterion + betaine <=> N,N-dimethylglycine zwitterion + L-methionine zwitterion | intracellular | 2.1.1.5 | P9303_14891 | -
5-Methyltetrahydropteroyltri-L-glutamate:L-homocysteine S-methyltransferase | homocysteine zwitterion + 5-methyltetrahydropteroyltri-L-glutamate(4-) <=> tetrahydropteroyltri-L-glutamate(4-) + L-methionine zwitterion | intracellular | 2.1.1.14 | P9303_14891 | -
2-hydroxy-5-(methylthio)-3-oxopent-1-enyl phosphate phosphohydrolase | H2O + 5-(methylsulfanyl)-2,3-dioxopentyl phosphate(2-) <=> H(+) + 1,2-dihydroxy-3-keto-5-methylthiopentene + phosphate | intracellular | 3.1.3.77, 3.1.3.87 | P9303_21781 | -
1,2-dihydroxy-5-(methylthio)pent-1-en-3-one:oxygen oxidoreductase (formate-forming) | H(+) + 4-methylthio-2-oxobutanoate + formate <=> dioxygen + 1,2-dihydroxy-3-keto-5-methylthiopentene | intracellular | 1.13.11.54 | P9303_21601 | -
1,2-dihydroxy-5-(methylthio)pent-1-en-3-one:oxygen oxidoreductase (formate- and CO-forming) | H(+) + dioxygen + 1,2-dihydroxy-3-keto-5-methylthiopentene <=> H(+) + 3-(methylthio)propionate + carbon monoxide(1+) + formate | intracellular | 1.13.11.53 | P9303_21601 | -

Subsystem: Cysteine and methionine metabolism